One subsystem of GCA_001077535.2 (dienerlab/2026_strain_course), a genome-scale metabolic model of an organism or community that the file does not name: 90 reactions and 10 genes.

- 2-Oxoglutarate + L-Leucine ⇌ L-Glutamate + 4MOP in the cytosol. L-Leucine:2-oxoglutarate aminotransferase (EC 2.6.1.42), no gene assigned.
- 2-Oxoglutarate + L-Valine ⇌ L-Glutamate + 3-Methyl-2-oxobutanoate in the cytosol. L-Valine:2-oxoglutarate aminotransferase (EC 2.6.1.42), no gene assigned.
- 2-Oxoglutarate + L-Isoleucine ⇌ L-Glutamate + 3MOP in the cytosol. L-Isoleucine:2-oxoglutarate aminotransferase (EC 2.6.1.42), no gene assigned.
- NAD + CoA + 3MOP → CO2 + NADH + 2-Methylbutyryl-CoA in the cytosol. (S)-3-methyl-2-oxopentanoate:NAD+ 2-oxidoreductase (CoA-methylbutanoylating) (EC 1.2.1.25), encoded by CP011968_1_40.
- NAD + CoA + 3-Methyl-2-oxobutanoate → CO2 + NADH + Isobutyryl-CoA in the cytosol. 3-methyl-2-oxobutanoate:NAD+ oxidoreductase (CoA-mehtylpropanoylating) (EC 1.2.1.25), encoded by CP011968_1_40.
- NAD + CoA + 4MOP → CO2 + NADH + Isovaleryl-CoA in the cytosol. 4-methyl-2-oxopentanoate:NAD+ oxidoreductase (CoA-mehtylpropanoylating) (EC 1.2.1.25), encoded by CP011968_1_40.
- H+ + NADH + (2E)-Dodecenoyl-[acp] → NAD + Dodecanoyl-ACP in the cytosol. Dodecanoyl-[acyl-carrier protein]:malonyl-CoA C-acyltransferase(decarboxylating, oxoacyl- and enoyl-reducing) (EC 1.3.1.9), encoded by CP011968_1_1127 or CP011968_1_2815 or CP011968_1_847.
- H+ + Dodecanoyl-ACP + Malonyl-acyl-carrierprotein- → CO2 + 3-oxotetradecanoyl-acp + ACP in the cytosol. dodecanoyl-[acyl-carrier-protein]:malonyl-[acyl-carrier-protein] C-acyltransferase (decarboxylating) (EC 2.3.1.180), encoded by CP011968_1_1126 or CP011968_1_1129 or CP011968_1_1131 or CP011968_1_2815 or CP011968_1_847.
- NADP + HMA ⇌ H+ + NADPH + 3-oxotetradecanoyl-acp in the cytosol. (3R)-3-Hydroxytetradecanoyl-[acyl-carrier-protein]:NADP+ oxidoreductase (EC 1.1.1.100), encoded by CP011968_1_1129 or CP011968_1_2815 or CP011968_1_847.
- H2O + Dodecanoyl-ACP → H+ + ACP + ddca in the cytosol. Dodecanoyl-[acyl-carrier-protein] hydrolase (EC 3.1.2.21), encoded by CP011968_1_2055 or CP011968_1_427.
- (R)-3-Hydroxybutanoyl-[acyl-carrier protein] → H2O + But-2-enoyl-[acyl-carrier protein] in the cytosol. (3R)-3-Hydroxybutanoyl-[acyl-carrier-protein] hydro-lyase (EC 4.2.1.59), encoded by CP011968_1_137.
- H+ + NADH + But-2-enoyl-[acyl-carrier protein] → NAD + Butyryl-ACP in the cytosol. Butyryl-[acyl-carrier protein]:malonyl-CoA C-acyltransferase(decarboxylating, oxoacyl- and enoyl-reducing) (EC 1.3.1.9), encoded by CP011968_1_1127 or CP011968_1_2815 or CP011968_1_847.
- H+ + Butyryl-ACP + Malonyl-acyl-carrierprotein- → CO2 + 3-Oxohexanoyl-[acp] + ACP in the cytosol. butyryl-[acyl-carrier protein]:malonyl-[acyl-carrier-protein] C-acyltransferase (decarboxylating) (EC 2.3.1.180), encoded by CP011968_1_1126 or CP011968_1_1129 or CP011968_1_1131 or CP011968_1_2815 or CP011968_1_847.
- NADP + D-3-Hydroxyhexanoyl-[acp] ⇌ H+ + NADPH + 3-Oxohexanoyl-[acp] in the cytosol. (3R)-3-Hydroxyhexanoyl-[acyl-carrier-protein]:NADP+ oxidoreductase (EC 1.1.1.100), encoded by CP011968_1_1129 or CP011968_1_2815 or CP011968_1_847.
- H+ + NADPH + But-2-enoyl-[acyl-carrier protein] → NADP + Butyryl-ACP in the cytosol. Butyryl-[acyl-carrier protein]:malonyl-CoA C-acyltransferase(decarboxylating, oxoacyl- and enoyl-reducing and thioester-hydrolysing) (EC 1.3.1.10, 1.3.1.104, 1.3.1.39), encoded by CP011968_1_1127.
- (R)-3-Hydroxyacyl-[acyl-carrier protein] ⇌ H2O + But-2-enoyl-[acyl-carrier protein] in the cytosol. 3-hydroxyacyl-[acyl-carrier-protein] dehydratase (n-C4:0) (EC 4.2.1.59), encoded by CP011968_1_137.
- D-3-Hydroxyhexanoyl-[acp] ⇌ H2O + (2E)-Hexenoyl-[acp] in the cytosol. (3R)-3-Hydroxybutanoyl-[acyl-carrier-protein] hydro-lyase (EC 4.2.1.59), encoded by CP011968_1_1129 or CP011968_1_137 or CP011968_1_2815 or CP011968_1_847.
- H+ + NADH + (2E)-Hexenoyl-[acp] → NAD + Hexanoyl-ACP in the cytosol. Hexanoyl-[acyl-carrier protein]:malonyl-CoA C-acyltransferase(decarboxylating, oxoacyl- and enoyl-reducing) (EC 1.3.1.9), encoded by CP011968_1_1127 or CP011968_1_2815 or CP011968_1_847.
- H+ + Hexanoyl-ACP + Malonyl-acyl-carrierprotein- → CO2 + 3-oxooctanoyl-acp + ACP in the cytosol. hexanoyl-[acyl-carrier protein]:malonyl-[acyl-carrier-protein] C-acyltransferase (decarboxylating) (EC 2.3.1.180), encoded by CP011968_1_1126 or CP011968_1_1129 or CP011968_1_1131 or CP011968_1_2815 or CP011968_1_847.
- NADP + (R)-3-Hydroxyoctanoyl-[acyl-carrier protein] ⇌ H+ + NADPH + 3-oxooctanoyl-acp in the cytosol. (3R)-3-Hydroxyoctanoyl-[acyl-carrier-protein]:NADP+ oxidoreductase (EC 1.1.1.100), encoded by CP011968_1_1129 or CP011968_1_2815 or CP011968_1_847.
- H+ + NADPH + (2E)-Hexenoyl-[acp] → NADP + Hexanoyl-ACP in the cytosol. Hexanoyl-[acyl-carrier protein]:oxoacyl- and enoyl-reducing and thioester-hydrolysing) (EC 1.3.1.10, 1.3.1.104, 1.3.1.39), encoded by CP011968_1_1127 or CP011968_1_2815 or CP011968_1_847.
- R-3-hydroxypalmitoyl-acyl-carrierprotein- ⇌ H2O + (2E)-Hexadecenoyl-[acp] in the cytosol. (3R)-3-Hydroxypalmitoyl-[acyl-carrier-protein] hydro-lyase (EC 4.2.1.59), encoded by CP011968_1_1129 or CP011968_1_137 or CP011968_1_2815 or CP011968_1_847.
- H+ + NADH + (2E)-Hexadecenoyl-[acp] → NAD + hexadecanoyl-acp in the cytosol. Hexadecanoyl-[acyl-carrier protein]:malonyl-CoA C-acyltransferase(decarboxylating, oxoacyl- and enoyl-reducing) (EC 1.3.1.9), encoded by CP011968_1_1127 or CP011968_1_2815 or CP011968_1_847.
- H+ + NADPH + (2E)-Hexadecenoyl-[acp] → NADP + hexadecanoyl-acp in the cytosol. Hexadecanoyl-[acyl-carrier protein:malonyl-CoA C-acyltransferase(decarboxylating, oxoacyl- and enoyl-reducing and thioester-hydrolysing) (EC 1.3.1.10, 1.3.1.104, 1.3.1.39), encoded by CP011968_1_1127 or CP011968_1_2815 or CP011968_1_847.
- H+ + NADH + (2E)-Hexadecenoyl-[acp] → NAD + Palmitoyl-ACP in the cytosol. trans hexadecenoyl-[acp] reductase (EC 1.3.1.9), encoded by CP011968_1_1127.
- H+ + NADPH + (2E)-Hexadecenoyl-[acp] ⇌ NADP + Palmitoyl-ACP in the cytosol. trans hexadecenoyl-[acp] reductase (NADPH, B-specific) (EC 1.3.1.10, 1.3.1.104, 1.3.1.39), encoded by CP011968_1_1127.
- (R)-3-Hydroxyoctanoyl-[acyl-carrier protein] → H2O + (2E)-Octenoyl-[acp] in the cytosol. (3R)-3-Hydroxybutanoyl-[acyl-carrier-protein] hydro-lyase (EC 4.2.1.59), encoded by CP011968_1_1129 or CP011968_1_137 or CP011968_1_2815 or CP011968_1_847.
- H+ + NADH + (2E)-Octenoyl-[acp] → NAD + Octanoyl-ACP in the cytosol. Octanoyl-[acyl-carrier protein]:malonyl-CoA C-acyltransferase(decarboxylating, oxoacyl- and enoyl-reducing) (EC 1.3.1.9), encoded by CP011968_1_1127 or CP011968_1_2815 or CP011968_1_847.
- H+ + Octanoyl-ACP + Malonyl-acyl-carrierprotein- → CO2 + 3-oxodecanoyl-acp + ACP in the cytosol. Octanoyl-[acyl-carrier protein]:malonyl-[acyl-carrier-protein] C-acyltransferase (decarboxylating) (EC 2.3.1.180), encoded by CP011968_1_1126 or CP011968_1_1129 or CP011968_1_1131 or CP011968_1_2815 or CP011968_1_847.
- H+ + NADPH + 3-oxodecanoyl-acp → NADP + (R)-3-Hydroxydecanoyl-[acyl-carrier protein] in the cytosol. (3R)-3-Hydroxydecanoyl-[acyl-carrier-protein]:NADP+ oxidoreductase (EC 1.1.1.100), encoded by CP011968_1_1129 or CP011968_1_2815 or CP011968_1_847.
- (R)-3-Hydroxydecanoyl-[acyl-carrier protein] ⇌ H2O + (2E)-Decenoyl-[acp] in the cytosol. (3R)-3-Hydroxybutanoyl-[acyl-carrier-protein] hydro-lyase (EC 4.2.1.59), encoded by CP011968_1_1129 or CP011968_1_137 or CP011968_1_2815 or CP011968_1_847.
- H+ + NADH + (2E)-Decenoyl-[acp] → NAD + Decanoyl-ACP in the cytosol. Decanoyl-[acyl-carrier protein]:malonyl-CoA C-acyltransferase(decarboxylating, oxoacyl- and enoyl-reducing) (EC 1.3.1.9), encoded by CP011968_1_1127 or CP011968_1_2815 or CP011968_1_847.
- H+ + Decanoyl-ACP + Malonyl-acyl-carrierprotein- → CO2 + 3-oxododecanoyl-acp + ACP in the cytosol. Decanoyl-[acyl-carrier protein]:malonyl-[acyl-carrier-protein] C-acyltransferase (decarboxylating) (EC 2.3.1.180), encoded by CP011968_1_1126 or CP011968_1_1129 or CP011968_1_1131 or CP011968_1_2815 or CP011968_1_847.
- NADP + D-3-Hydroxydodecanoyl-[acp] ⇌ H+ + NADPH + 3-oxododecanoyl-acp in the cytosol. (3R)-3-Hydroxydodecanoyl-[acyl-carrier-protein]:NADP+ oxidoreductase (EC 1.1.1.100), encoded by CP011968_1_1129 or CP011968_1_2815 or CP011968_1_847.
- H2O + Decanoyl-ACP → H+ + ACP + Decanoate in the cytosol. fatty-acyl-ACP hydrolase (EC 3.1.2.14), no gene assigned.
- H+ + NADPH + (2E)-Decenoyl-[acp] → NADP + Decanoyl-ACP in the cytosol. Decanoyl-[acyl-carrier protein]:malonyl-CoA C-acyltransferase(decarboxylating, oxoacyl- and enoyl-reducing and thioester-hydrolysing) (EC 1.3.1.10, 1.3.1.104, 1.3.1.39), encoded by CP011968_1_1127 or CP011968_1_2815 or CP011968_1_847.
- H2O + Octanoyl-ACP → H+ + ACP + octanoate in the cytosol. fatty-acyl-ACP hydrolase (EC 3.1.2.14), no gene assigned.
- H+ + NADPH + (2E)-Octenoyl-[acp] → NADP + Octanoyl-ACP in the cytosol. Octanoyl-[acyl-carrier protein]:malonyl-CoA C-acyltransferase(decarboxylating, oxoacyl- and enoyl-reducing and thioester-hydrolysing) (EC 1.3.1.10, 1.3.1.104, 1.3.1.39), encoded by CP011968_1_1127 or CP011968_1_2815 or CP011968_1_847.
- HMA ⇌ H2O + (2E)-Tetradecenoyl-[acp] in the cytosol. (3R)-3-Hydroxypalmitoyl-[acyl-carrier-protein] hydro-lyase (EC 4.2.1.59), encoded by CP011968_1_1129 or CP011968_1_137 or CP011968_1_2815 or CP011968_1_847.
- H+ + NADH + (2E)-Tetradecenoyl-[acp] → NAD + Myristoyl-ACP in the cytosol. Tetradecanoyl-[acyl-carrier protein]:malonyl-CoA C-acyltransferase(decarboxylating, oxoacyl- and enoyl-reducing) (EC 1.3.1.9), encoded by CP011968_1_1127 or CP011968_1_2815 or CP011968_1_847.
- H+ + Myristoyl-ACP + Malonyl-acyl-carrierprotein- → CO2 + 3-oxohexadecanoyl-acp + ACP in the cytosol. Tetradecanoyl-[acyl-carrier protein]:malonyl-[acyl-carrier-protein] C-acyltransferase (decarboxylating) (EC 2.3.1.180), encoded by CP011968_1_1126 or CP011968_1_1129 or CP011968_1_1131 or CP011968_1_2815 or CP011968_1_847.
- NADP + R-3-hydroxypalmitoyl-acyl-carrierprotein- ⇌ H+ + NADPH + 3-oxohexadecanoyl-acp in the cytosol. (3R)-3-Hydroxypalmitoyl-[acyl-carrier-protein]:NADP+ oxidoreductase (EC 1.1.1.100), encoded by CP011968_1_1129 or CP011968_1_2815 or CP011968_1_847.
- H2O + Myristoyl-ACP → H+ + ACP + Myristic acid in the cytosol. fatty-acyl-ACP hydrolase (EC 3.1.2.14), no gene assigned.
- H+ + NADPH + (2E)-Tetradecenoyl-[acp] → NADP + Myristoyl-ACP in the cytosol. Tetradecanoyl-[acyl-carrier protein]:malonyl-CoA C-acyltransferase(decarboxylating, oxoacyl- and enoyl-reducing and thioester-hydrolysing) (EC 1.3.1.10, 1.3.1.104, 1.3.1.39), encoded by CP011968_1_1127 or CP011968_1_2815 or CP011968_1_847.
- NADP + (R)-3-Hydroxybutanoyl-[acyl-carrier protein] ⇌ H+ + NADPH + Acetoacetyl-ACP in the cytosol. (3R)-3-Hydroxybutanoyl-[acyl-carrier protein]:NADP+ oxidoreductase (EC 1.1.1.100), encoded by CP011968_1_1129 or CP011968_1_2815 or CP011968_1_847.
- H+ + Malonyl-acyl-carrierprotein- + Acetyl-ACP → CO2 + Acetoacetyl-ACP + ACP in the cytosol. Acyl-[acyl-carrier-protein]:malonyl-[acyl-carrier-protein] C-acyltransferase (decarboxylating) (EC 2.3.1.180), encoded by CP011968_1_1126 or CP011968_1_1129 or CP011968_1_1131 or CP011968_1_2815 or CP011968_1_847.
- H+ + NADPH + (2E)-Dodecenoyl-[acp] → NADP + Dodecanoyl-ACP in the cytosol. Dodecanoyl-[acyl-carrier protein]: malonyl-CoA C-acyltransferase(decarboxylating, oxoacyl- and enoyl-reducing and thioester-hydrolysing) (EC 1.3.1.10, 1.3.1.104, 1.3.1.39), encoded by CP011968_1_1127 or CP011968_1_2815 or CP011968_1_847.
- H+ + NADPH + 4-methyl-3-oxo-hexanoyl-ACP ⇌ NADP + 4-methyl-3-hydroxy-hexanoyl-ACP in the cytosol. 4-methyl-3-oxo-hexanoyl-ACP:NADP+ oxidoreductase (EC 1.1.1.100), encoded by CP011968_1_1129.
- H+ + NADPH + 6-methyl-3-oxo-octanoyl-ACP ⇌ NADP + 6-methyl-3-hydroxy-octanoyl-ACP in the cytosol. 6-methyl-3-oxo-octanoyl-ACP:NADP+ oxidoreductase (EC 1.1.1.100), encoded by CP011968_1_1129.
- H+ + NADPH + 8-methyl-3-oxo-decanoyl-ACP ⇌ NADP + 8-methyl-3-hydroxy-decanoyl-ACP in the cytosol. 8-methyl-3-oxo-decanoyl-ACP:NADP+ oxidoreductase (EC 1.1.1.100), encoded by CP011968_1_1129.
- H+ + NADPH + 10-methyl-3-oxo-dodecanoyl-ACP ⇌ NADP + 10-methyl-3-hydroxy-dodecanoyl-ACP in the cytosol. 10-methyl-3-oxo-dodecanoyl-ACP:NADP+ oxidoreductase (EC 1.1.1.100), encoded by CP011968_1_1129.
- H+ + NADPH + 12-methyl-3-oxo-tetra-decanoyl-ACP ⇌ NADP + 12-methyl-3-hydroxy-tetra-decanoyl-ACP in the cytosol. 12-methyl-3-oxo-tetra-decanoyl-ACP:NADP+ oxidoreductase (EC 1.1.1.100), encoded by CP011968_1_1129.
- H+ + NADPH + 14-methyl-3-oxo-hexa-decanoyl-ACP ⇌ NADP + 14-methyl-3-hydroxy-hexa-decanoyl-ACP in the cytosol. 14-methyl-3-oxo-hexa-decanoyl-ACP:NADP+ oxidoreductase (EC 1.1.1.100), encoded by CP011968_1_1129.
- H+ + NADPH + 5-methyl-3-oxo-hexanoyl-ACP ⇌ NADP + 5-methyl-3-hydroxy-hexanoyl-ACP in the cytosol. 5-methyl-3-oxo-hexanoyl-ACP:NADP+ oxidoreductase (EC 1.1.1.100), encoded by CP011968_1_1129.
- H+ + NADPH + 7-methyl-3-oxo-octanoyl-ACP ⇌ NADP + 7-methyl-3-hydroxy-octanoyl-ACP in the cytosol. 7-methyl-3-oxo-octanoyl-ACP:NADP+ oxidoreductase (EC 1.1.1.100), encoded by CP011968_1_1129.
- H+ + NADPH + 9-methyl-3-oxo-decanoyl-ACP ⇌ NADP + 9-methyl-3-hydroxy-decanoyl-ACP in the cytosol. 9-methyl-3-oxo-decanoyl-ACP:NADP+ oxidoreductase (EC 1.1.1.100), encoded by CP011968_1_1129.
- H+ + NADPH + 11-methyl-3-oxo-dodecanoyl-ACP ⇌ NADP + 11-methyl-3-hydroxy-dodecanoyl-ACP in the cytosol. 11-methyl-3-oxo-dodecanoyl-ACP:NADP+ oxidoreductase (EC 1.1.1.100), encoded by CP011968_1_1129.
- H+ + NADPH + 13-methyl-3-oxo-tetra-decanoyl-ACP ⇌ NADP + 13-methyl-3-hydroxy-tetra-decanoyl-ACP in the cytosol. 13-methyl-3-oxo-tetra-decanoyl-ACP:NADP+ oxidoreductase (EC 1.1.1.100), encoded by CP011968_1_1129.
- H+ + NADPH + 15-methyl-3-oxo-hexa-decanoyl-ACP ⇌ NADP + 15-methyl-3-hydroxy-hexa-decanoyl-ACP in the cytosol. 15-methyl-3-oxo-hexa-decanoyl-ACP:NADP+ oxidoreductase (EC 1.1.1.100), encoded by CP011968_1_1129.
- H+ + NADPH + 4-methyl-3-oxo-pentanoyl-ACP ⇌ NADP + 4-methyl-3-hydroxy-pentanoyl-ACP in the cytosol. 4-methyl-3-oxo-pentanoyl-ACP:NADP+ oxidoreductase (EC 1.1.1.100), encoded by CP011968_1_1129.
- H+ + NADPH + 6-methyl-3-oxo-heptanoyl-ACP ⇌ NADP + 6-methyl-3-hydroxy-heptanoyl-ACP in the cytosol. 6-methyl-3-oxo-heptanoyl-ACP:NADP+ oxidoreductase (EC 1.1.1.100), encoded by CP011968_1_1129.
- H+ + NADPH + 8-methyl-3-oxo-nonanoyl-ACP ⇌ NADP + 8-methyl-3-hydroxy-nonanoyl-ACP in the cytosol. 8-methyl-3-oxo-nonanoyl-ACP:NADP+ oxidoreductase (EC 1.1.1.100), encoded by CP011968_1_1129.
- H+ + NADPH + 10-methyl-3-oxo-undecanoyl-ACP ⇌ NADP + 10-methyl-3-hydroxy-undecanoyl-ACP in the cytosol. 10-methyl-3-oxo-undecanoyl-ACP:NADP+ oxidoreductase (EC 1.1.1.100), encoded by CP011968_1_1129.
- H+ + NADPH + 12-methyl-3-oxo-tridecanoyl-ACP ⇌ NADP + 12-methyl-3-hydroxy-tridecanoyl-ACP in the cytosol. 12-methyl-3-oxo-tridecanoyl-ACP:NADP+ oxidoreductase (EC 1.1.1.100), encoded by CP011968_1_1129.
- H+ + NADPH + 14-methyl-3-oxo-pentadecanoyl-ACP ⇌ NADP + 14-methyl-3-hydroxy-pentadecanoyl-ACP in the cytosol. 14-methyl-3-oxo-pentadecanoyl-ACP:NADP+ oxidoreductase (EC 1.1.1.100), encoded by CP011968_1_1129.
- H+ + NADPH + 3-Oxooctodecanoyl-ACP ⇌ NADP + 3-Hydroxyoctodecanoyl-ACP in the cytosol. 3-Hydroxyoctodecanoyl-ACP:NADP+ oxidoreductase (EC 1.1.1.100), encoded by CP011968_1_1129.
- H+ + NADH + trans-2,3-Dehydroacyl-[acyl-carrier protein] → NAD + Acyl-[acyl-carrier protein] in the cytosol. acyl-[acyl-carrier-protein]:NAD+ oxidoreductase (EC 1.3.1.9), encoded by CP011968_1_1127.
- H+ + NADPH + trans-2,3-Dehydroacyl-[acyl-carrier protein] → NADP + Acyl-[acyl-carrier protein] in the cytosol. Acyl-[acyl-carrier protein]:NADP+ oxidoreductase (A-specific) (EC 1.3.1.10, 1.3.1.104, 1.3.1.39), encoded by CP011968_1_1127.
- R-3-hydroxypalmitoyl-acyl-carrierprotein- ⇌ H2O + 2-Hexadecenoyl-[acyl-carrier protein] in the cytosol. (3R)-3-Hydroxypalmitoyl-[acyl-carrier protein] hydro-lyase (EC 4.2.1.59), encoded by CP011968_1_137.
- H+ + NADH + (2E)-Octadecenoyl-[acp] → NAD + Stearoyl-[acyl-carrier protein] in the cytosol. rxn07579 (EC 1.3.1.9), encoded by CP011968_1_1127.
- H2O + Stearoyl-[acyl-carrier protein] → H+ + ACP + ocdca in the cytosol. RXN-9548 (EC 3.1.2.14), no gene assigned.
- H+ + NADPH + 3-oxo-cis-dodec-5-enoyl-[acyl-carrier protein] ⇌ NADP + (R)-3-hydroxy-cis-dodec-5-enoyl-[acyl-carrier protein] in the cytosol. 3-oxoacyl-[acyl-carrier-protein] reductase (n-C12:1) (EC 1.1.1.100), encoded by CP011968_1_1129.
- (R)-3-hydroxy-cis-dodec-5-enoyl-[acyl-carrier protein] → H2O + trans-3-cis-5-dodecenoyl-[acyl-carrier protein] in the cytosol. 3-hydroxyacyl-[acyl-carrier-protein] dehydratase (n-C12:1) (EC 4.2.1.59), encoded by CP011968_1_137.
- H+ + NADH + trans-3-cis-5-dodecenoyl-[acyl-carrier protein] ⇌ NAD + cis-dodec-5-enoyl-[acyl-carrier protein] in the cytosol. enoyl-[acyl-carrier-protein] reductase (NADH) (n-C12:1) (EC 1.3.1.9), encoded by CP011968_1_1127.
- H+ + NADPH + trans-3-cis-5-dodecenoyl-[acyl-carrier protein] ⇌ NADP + cis-dodec-5-enoyl-[acyl-carrier protein] in the cytosol. enoyl-[acyl-carrier-protein] reductase (NADPH) (n-C12:1) (EC 1.3.1.10, 1.3.1.104, 1.3.1.39), encoded by CP011968_1_1127.
- H+ + NADPH + 3-oxo-cis-myristol-7-eoyl-[acyl-carrier protein] ⇌ NADP + (R)-3-hydroxy-cis-myristol-7-eoyl-[acyl-carrier protein] in the cytosol. 3-oxoacyl-[acyl-carrier-protein] reductase (n-C14:1) (EC 1.1.1.100), encoded by CP011968_1_1129.
- (R)-3-hydroxy-cis-myristol-7-eoyl-[acyl-carrier protein] → H2O + trans-3-cis-7-myristoleoyl-[acyl-carrier protein] in the cytosol. 3-hydroxyacyl-[acyl-carrier-protein] dehydratase (n-C14:1) (EC 4.2.1.59), encoded by CP011968_1_137.
- H+ + NADH + trans-3-cis-7-myristoleoyl-[acyl-carrier protein] ⇌ NAD + Tetradecenoyl-ACP in the cytosol. enoyl-[acyl-carrier-protein] reductase (NADH) (n-C14:1) (EC 1.3.1.9), encoded by CP011968_1_1127.
- H+ + NADPH + trans-3-cis-7-myristoleoyl-[acyl-carrier protein] ⇌ NADP + Tetradecenoyl-ACP in the cytosol. enoyl-[acyl-carrier-protein] reductase (NADPH) (n-C14:1) (EC 1.3.1.10, 1.3.1.104, 1.3.1.39), encoded by CP011968_1_1127.
- H+ + NADPH + 3-oxo-cis-palm-9-eoyl-[acyl-carrier protein] ⇌ NADP + (R)-3-hydroxy-cis-palm-9-eoyl-[acyl-carrier protein] in the cytosol. 3-oxoacyl-[acyl-carrier-protein] reductase (n-C16:1) (EC 1.1.1.100), encoded by CP011968_1_1129.
- (R)-3-hydroxy-cis-palm-9-eoyl-[acyl-carrier protein] → H2O + trans-3-cis-9-palmitoleoyl-[acyl-carrier protein] in the cytosol. 3-hydroxyacyl-[acyl-carrier-protein] dehydratase (n-C16:1) (EC 4.2.1.59), encoded by CP011968_1_137.
- H+ + NADH + trans-3-cis-9-palmitoleoyl-[acyl-carrier protein] ⇌ NAD + Hexadecenoyl-ACP in the cytosol. enoyl-[acyl-carrier-protein] reductase (NADH) (n-C16:1) (EC 1.3.1.9), encoded by CP011968_1_1127.
- H+ + NADPH + trans-3-cis-9-palmitoleoyl-[acyl-carrier protein] ⇌ NADP + Hexadecenoyl-ACP in the cytosol. enoyl-[acyl-carrier-protein] reductase (NADPH) (n-C16:1) (EC 1.3.1.10, 1.3.1.104, 1.3.1.39), encoded by CP011968_1_1127.
- H+ + NADPH + 3-Oxooctadecanoyl-[acyl-carrier protein] ⇌ NADP + R-3-Hydroxyoctadecanoyl-acyl-carrierprotein- in the cytosol. 3-oxoacyl-[acyl-carrier-protein] reductase (n-C18:0) (EC 1.1.1.100), encoded by CP011968_1_1129.
- R-3-Hydroxyoctadecanoyl-acyl-carrierprotein- → H2O + trans-octadec-2-enoyl-[acyl-carrier protein] in the cytosol. 3-hydroxyacyl-[acyl-carrier-protein] dehydratase (n-C18:0) (EC 4.2.1.59), encoded by CP011968_1_137.
- H+ + NADPH + 3-oxo-cis-vacc-11-enoyl-[acyl-carrier protein] ⇌ NADP + (R)-3-hydroxy-cis-vacc-11-enoyl-[acyl-carrier protein] in the cytosol. 3-oxoacyl-[acyl-carrier-protein] reductase (n-C18:1) (EC 1.1.1.100), encoded by CP011968_1_1129.
- (R)-3-hydroxy-cis-vacc-11-enoyl-[acyl-carrier protein] → H2O + trans-3-cis-11-vacceoyl-[acyl-carrier protein] in the cytosol. 3-hydroxyacyl-[acyl-carrier-protein] dehydratase (n-C18:1) (EC 4.2.1.59), encoded by CP011968_1_137.
- H+ + NADH + trans-3-cis-11-vacceoyl-[acyl-carrier protein] ⇌ NAD + Octadecenoyl-ACP in the cytosol. enoyl-[acyl-carrier-protein] reductase (NADH) (n-C18:1) (EC 1.3.1.9), encoded by CP011968_1_1127.
- H+ + NADPH + trans-3-cis-11-vacceoyl-[acyl-carrier protein] ⇌ NADP + Octadecenoyl-ACP in the cytosol. enoyl-[acyl-carrier-protein] reductase (NADPH) (n-C18:1) (EC 1.3.1.10, 1.3.1.104, 1.3.1.39), encoded by CP011968_1_1127.
- H2O + Octadecanoyl-ACP → H+ + ACP + ocdca in the cytosol. fatty-acyl-ACP hydrolase (EC 3.1.2.14), no gene assigned.

Subsystem: even iso-branched-chain fatty acid biosynthesis